AGORA2 Klebsiella pneumoniae UHKPC27: Nucleotide salvage pathway
Organism: Klebsiella pneumoniae UHKPC27
4 reactions and 6 genes.
Reactions are grouped by the subsystem they have in other AGORA2 strains.

1. Adenine Phosphoribosyltransferase, EC 2.4.2.7, 2.4.2.8
   Adenine + 5-Phospho-alpha-D-ribose 1-diphosphate → AMP + Diphosphate  (cytoplasm)
   Genes: WP_002892145.1 or HK58_RS26390
   Rhea 16612; KEGG R00190; MetaNetX MNXR95482

2. Guanine Phosphoribosyltransferase, EC 2.4.2.22, 2.4.2.7, 2.4.2.8
   Guanine + 5-Phospho-alpha-D-ribose 1-diphosphate → GMP + Diphosphate  (cytoplasm)
   Genes: HK58_RS09180 or HK58_RS11115
   Rhea 25427; KEGG R01229; MetaNetX MNXR100409

3. Hypoxanthine Phosphoribosyltransferase (Hypoxanthine), EC 2.4.2.8
   Hypoxanthine + 5-Phospho-alpha-D-ribose 1-diphosphate → IMP + Diphosphate  (cytoplasm)
   Genes: HK58_RS09180
   Rhea 17976; KEGG R01132; MetaNetX MNXR100752

4. uracil phosphoribosyltransferase, EC 2.4.2.9
   5-Phospho-alpha-D-ribose 1-diphosphate + uracil → Diphosphate + UMP  (cytoplasm)
   Genes: unknown gene and (WP_002913827.1 or HK58_RS08715)
   KEGG R00966; MetaNetX MNXR105142

Genes: WP_002892145.1, HK58_RS26390, HK58_RS09180, HK58_RS11115, WP_002913827.1, HK58_RS08715